Transport in an organism or community that the file does not name (part 22 of 111)
Subsystem of modelKMX_Inulinase (edkerk/pcSecYeastSpecies), a genome-scale metabolic model of an organism or community that the file does not name. It holds 21474 reactions and 269 genes.
The model file names no subsystems; reactions are grouped by the subsystem or pathway that their identifiers have in BiGG, VMH, KEGG or MetaCyc, so a group may be only a fragment of its pathway.

2545. antiport: ATP vs ADP [c]<=>[m] (r_1423_8_rvs)
   ADP [cytoplasm] + NAD [mitochondrion] -> NAD [cytoplasm] + ADP [mitochondrion]
   Genes: KLMA_20592

2546. antiport: ATP vs ADP [c]<=>[m] (r_1423_9_fwd)
   NAD [cytoplasm] + ADP [mitochondrion] -> ADP [cytoplasm] + NAD [mitochondrion]
   Genes: KLMA_50433

2547. antiport: ATP vs ADP [c]<=>[m] (r_1423_9_rvs)
   ADP [cytoplasm] + NAD [mitochondrion] -> NAD [cytoplasm] + ADP [mitochondrion]
   Genes: KLMA_50433

2548. antiport: ATP vs H+ [c]<=>[m] (r_1424_10_fwd)
   H+ [mitochondrion] + ATP [cytoplasm] -> H+ [cytoplasm] + ATP [mitochondrion]
   Genes: KLMA_20592

2549. antiport: ATP vs H+ [c]<=>[m] (r_1424_10_rvs)
   H+ [cytoplasm] + ATP [mitochondrion] -> H+ [mitochondrion] + ATP [cytoplasm]
   Genes: KLMA_20592

2550. antiport: ATP vs H+ [c]<=>[m] (r_1424_11_fwd)
   H+ [mitochondrion] + ATP [cytoplasm] -> H+ [cytoplasm] + ATP [mitochondrion]
   Genes: KLMA_50433

2551. antiport: ATP vs H+ [c]<=>[m] (r_1424_11_rvs)
   H+ [cytoplasm] + ATP [mitochondrion] -> H+ [mitochondrion] + ATP [cytoplasm]
   Genes: KLMA_50433

2552. antiport: ATP vs H+ [c]<=>[m] (r_1424_1_fwd)
   H+ [mitochondrion] + ATP [cytoplasm] -> H+ [cytoplasm] + ATP [mitochondrion]
   Genes: KLMA_70354

2553. antiport: ATP vs H+ [c]<=>[m] (r_1424_1_rvs)
   H+ [cytoplasm] + ATP [mitochondrion] -> H+ [mitochondrion] + ATP [cytoplasm]
   Genes: KLMA_70354

2554. antiport: ATP vs H+ [c]<=>[m] (r_1424_2_fwd)
   H+ [mitochondrion] + ATP [cytoplasm] -> H+ [cytoplasm] + ATP [mitochondrion]
   Genes: KLMA_70301

2555. antiport: ATP vs H+ [c]<=>[m] (r_1424_2_rvs)
   H+ [cytoplasm] + ATP [mitochondrion] -> H+ [mitochondrion] + ATP [cytoplasm]
   Genes: KLMA_70301

2556. antiport: ATP vs H+ [c]<=>[m] (r_1424_3_fwd)
   H+ [mitochondrion] + ATP [cytoplasm] -> H+ [cytoplasm] + ATP [mitochondrion]
   Genes: KLMA_60531

2557. antiport: ATP vs H+ [c]<=>[m] (r_1424_3_rvs)
   H+ [cytoplasm] + ATP [mitochondrion] -> H+ [mitochondrion] + ATP [cytoplasm]
   Genes: KLMA_60531

2558. antiport: ATP vs H+ [c]<=>[m] (r_1424_4_fwd)
   H+ [mitochondrion] + ATP [cytoplasm] -> H+ [cytoplasm] + ATP [mitochondrion]
   Genes: KLMA_80106

2559. antiport: ATP vs H+ [c]<=>[m] (r_1424_4_rvs)
   H+ [cytoplasm] + ATP [mitochondrion] -> H+ [mitochondrion] + ATP [cytoplasm]
   Genes: KLMA_80106

2560. antiport: ATP vs H+ [c]<=>[m] (r_1424_5_fwd)
   H+ [mitochondrion] + ATP [cytoplasm] -> H+ [cytoplasm] + ATP [mitochondrion]
   Genes: KLMA_60338

2561. antiport: ATP vs H+ [c]<=>[m] (r_1424_5_rvs)
   H+ [cytoplasm] + ATP [mitochondrion] -> H+ [mitochondrion] + ATP [cytoplasm]
   Genes: KLMA_60338

2562. antiport: ATP vs H+ [c]<=>[m] (r_1424_6_fwd)
   H+ [mitochondrion] + ATP [cytoplasm] -> H+ [cytoplasm] + ATP [mitochondrion]
   Genes: KLMA_60041

2563. antiport: ATP vs H+ [c]<=>[m] (r_1424_6_rvs)
   H+ [cytoplasm] + ATP [mitochondrion] -> H+ [mitochondrion] + ATP [cytoplasm]
   Genes: KLMA_60041

2564. antiport: ATP vs H+ [c]<=>[m] (r_1424_7_fwd)
   H+ [mitochondrion] + ATP [cytoplasm] -> H+ [cytoplasm] + ATP [mitochondrion]
   Genes: KLMA_30093

2565. antiport: ATP vs H+ [c]<=>[m] (r_1424_7_rvs)
   H+ [cytoplasm] + ATP [mitochondrion] -> H+ [mitochondrion] + ATP [cytoplasm]
   Genes: KLMA_30093

2566. antiport: ATP vs H+ [c]<=>[m] (r_1424_8_fwd)
   H+ [mitochondrion] + ATP [cytoplasm] -> H+ [cytoplasm] + ATP [mitochondrion]
   Genes: KLMA_20795

2567. antiport: ATP vs H+ [c]<=>[m] (r_1424_8_rvs)
   H+ [cytoplasm] + ATP [mitochondrion] -> H+ [mitochondrion] + ATP [cytoplasm]
   Genes: KLMA_20795

2568. antiport: ATP vs H+ [c]<=>[m] (r_1424_9_fwd)
   H+ [mitochondrion] + ATP [cytoplasm] -> H+ [cytoplasm] + ATP [mitochondrion]
   Genes: KLMA_20485

2569. antiport: ATP vs H+ [c]<=>[m] (r_1424_9_rvs)
   H+ [cytoplasm] + ATP [mitochondrion] -> H+ [mitochondrion] + ATP [cytoplasm]
   Genes: KLMA_20485

2570. antiport: ATP vs H+ [e]<=>[c] (r_1425_10_fwd)
   H+ [cytoplasm] + ATP [extracellular] -> ATP [cytoplasm] + H+ [extracellular]
   Genes: KLMA_70001

2571. antiport: ATP vs H+ [e]<=>[c] (r_1425_10_rvs)
   ATP [cytoplasm] + H+ [extracellular] -> H+ [cytoplasm] + ATP [extracellular]
   Genes: KLMA_70001

2572. antiport: ATP vs H+ [e]<=>[c] (r_1425_11_fwd)
   H+ [cytoplasm] + ATP [extracellular] -> ATP [cytoplasm] + H+ [extracellular]
   Genes: KLMA_80106

2573. antiport: ATP vs H+ [e]<=>[c] (r_1425_11_rvs)
   ATP [cytoplasm] + H+ [extracellular] -> H+ [cytoplasm] + ATP [extracellular]
   Genes: KLMA_80106

2574. antiport: ATP vs H+ [e]<=>[c] (r_1425_12_fwd)
   H+ [cytoplasm] + ATP [extracellular] -> ATP [cytoplasm] + H+ [extracellular]
   Genes: KLMA_60041

2575. antiport: ATP vs H+ [e]<=>[c] (r_1425_12_rvs)
   ATP [cytoplasm] + H+ [extracellular] -> H+ [cytoplasm] + ATP [extracellular]
   Genes: KLMA_60041

2576. antiport: ATP vs H+ [e]<=>[c] (r_1425_13_fwd)
   H+ [cytoplasm] + ATP [extracellular] -> ATP [cytoplasm] + H+ [extracellular]
   Genes: KLMA_30093

2577. antiport: ATP vs H+ [e]<=>[c] (r_1425_13_rvs)
   ATP [cytoplasm] + H+ [extracellular] -> H+ [cytoplasm] + ATP [extracellular]
   Genes: KLMA_30093

2578. antiport: ATP vs H+ [e]<=>[c] (r_1425_14_fwd)
   H+ [cytoplasm] + ATP [extracellular] -> ATP [cytoplasm] + H+ [extracellular]
   Genes: KLMA_20795

2579. antiport: ATP vs H+ [e]<=>[c] (r_1425_14_rvs)
   ATP [cytoplasm] + H+ [extracellular] -> H+ [cytoplasm] + ATP [extracellular]
   Genes: KLMA_20795

2580. antiport: ATP vs H+ [e]<=>[c] (r_1425_15_fwd)
   H+ [cytoplasm] + ATP [extracellular] -> ATP [cytoplasm] + H+ [extracellular]
   Genes: KLMA_20485

2581. antiport: ATP vs H+ [e]<=>[c] (r_1425_15_rvs)
   ATP [cytoplasm] + H+ [extracellular] -> H+ [cytoplasm] + ATP [extracellular]
   Genes: KLMA_20485

2582. antiport: ATP vs H+ [e]<=>[c] (r_1425_16_fwd)
   H+ [cytoplasm] + ATP [extracellular] -> ATP [cytoplasm] + H+ [extracellular]
   Genes: KLMA_20592

2583. antiport: ATP vs H+ [e]<=>[c] (r_1425_16_rvs)
   ATP [cytoplasm] + H+ [extracellular] -> H+ [cytoplasm] + ATP [extracellular]
   Genes: KLMA_20592

2584. antiport: ATP vs H+ [e]<=>[c] (r_1425_17_fwd)
   H+ [cytoplasm] + ATP [extracellular] -> ATP [cytoplasm] + H+ [extracellular]
   Genes: KLMA_50233

2585. antiport: ATP vs H+ [e]<=>[c] (r_1425_17_rvs)
   ATP [cytoplasm] + H+ [extracellular] -> H+ [cytoplasm] + ATP [extracellular]
   Genes: KLMA_50233

2586. antiport: ATP vs H+ [e]<=>[c] (r_1425_18_fwd)
   H+ [cytoplasm] + ATP [extracellular] -> ATP [cytoplasm] + H+ [extracellular]
   Genes: KLMA_50433

2587. antiport: ATP vs H+ [e]<=>[c] (r_1425_18_rvs)
   ATP [cytoplasm] + H+ [extracellular] -> H+ [cytoplasm] + ATP [extracellular]
   Genes: KLMA_50433

2588. antiport: ATP vs H+ [e]<=>[c] (r_1425_19_fwd)
   H+ [cytoplasm] + ATP [extracellular] -> ATP [cytoplasm] + H+ [extracellular]
   Genes: KLMA_40096

2589. antiport: ATP vs H+ [e]<=>[c] (r_1425_19_rvs)
   ATP [cytoplasm] + H+ [extracellular] -> H+ [cytoplasm] + ATP [extracellular]
   Genes: KLMA_40096

2590. antiport: ATP vs H+ [e]<=>[c] (r_1425_1_fwd)
   H+ [cytoplasm] + ATP [extracellular] -> ATP [cytoplasm] + H+ [extracellular]
   Genes: KLMA_70354

2591. antiport: ATP vs H+ [e]<=>[c] (r_1425_1_rvs)
   ATP [cytoplasm] + H+ [extracellular] -> H+ [cytoplasm] + ATP [extracellular]
   Genes: KLMA_70354

2592. antiport: ATP vs H+ [e]<=>[c] (r_1425_20_fwd)
   H+ [cytoplasm] + ATP [extracellular] -> ATP [cytoplasm] + H+ [extracellular]
   Genes: KLMA_20544

2593. antiport: ATP vs H+ [e]<=>[c] (r_1425_20_rvs)
   ATP [cytoplasm] + H+ [extracellular] -> H+ [cytoplasm] + ATP [extracellular]
   Genes: KLMA_20544

2594. antiport: ATP vs H+ [e]<=>[c] (r_1425_21_fwd)
   H+ [cytoplasm] + ATP [extracellular] -> ATP [cytoplasm] + H+ [extracellular]
   Genes: KLMA_20151

2595. antiport: ATP vs H+ [e]<=>[c] (r_1425_21_rvs)
   ATP [cytoplasm] + H+ [extracellular] -> H+ [cytoplasm] + ATP [extracellular]
   Genes: KLMA_20151

2596. antiport: ATP vs H+ [e]<=>[c] (r_1425_22_fwd)
   H+ [cytoplasm] + ATP [extracellular] -> ATP [cytoplasm] + H+ [extracellular]
   Genes: KLMA_40084

2597. antiport: ATP vs H+ [e]<=>[c] (r_1425_22_rvs)
   ATP [cytoplasm] + H+ [extracellular] -> H+ [cytoplasm] + ATP [extracellular]
   Genes: KLMA_40084

2598. antiport: ATP vs H+ [e]<=>[c] (r_1425_23_fwd)
   H+ [cytoplasm] + ATP [extracellular] -> ATP [cytoplasm] + H+ [extracellular]
   Genes: KLMA_50139

2599. antiport: ATP vs H+ [e]<=>[c] (r_1425_23_rvs)
   ATP [cytoplasm] + H+ [extracellular] -> H+ [cytoplasm] + ATP [extracellular]
   Genes: KLMA_50139

2600. antiport: ATP vs H+ [e]<=>[c] (r_1425_2_fwd)
   H+ [cytoplasm] + ATP [extracellular] -> ATP [cytoplasm] + H+ [extracellular]
   Genes: KLMA_80174

2601. antiport: ATP vs H+ [e]<=>[c] (r_1425_2_rvs)
   ATP [cytoplasm] + H+ [extracellular] -> H+ [cytoplasm] + ATP [extracellular]
   Genes: KLMA_80174

2602. antiport: ATP vs H+ [e]<=>[c] (r_1425_3_fwd)
   H+ [cytoplasm] + ATP [extracellular] -> ATP [cytoplasm] + H+ [extracellular]
   Genes: KLMA_10789

2603. antiport: ATP vs H+ [e]<=>[c] (r_1425_3_rvs)
   ATP [cytoplasm] + H+ [extracellular] -> H+ [cytoplasm] + ATP [extracellular]
   Genes: KLMA_10789

2604. antiport: ATP vs H+ [e]<=>[c] (r_1425_4_fwd)
   H+ [cytoplasm] + ATP [extracellular] -> ATP [cytoplasm] + H+ [extracellular]
   Genes: KLMA_60531

2605. antiport: ATP vs H+ [e]<=>[c] (r_1425_4_rvs)
   ATP [cytoplasm] + H+ [extracellular] -> H+ [cytoplasm] + ATP [extracellular]
   Genes: KLMA_60531

2606. antiport: ATP vs H+ [e]<=>[c] (r_1425_5_fwd)
   H+ [cytoplasm] + ATP [extracellular] -> ATP [cytoplasm] + H+ [extracellular]
   Genes: KLMA_80071

2607. antiport: ATP vs H+ [e]<=>[c] (r_1425_5_rvs)
   ATP [cytoplasm] + H+ [extracellular] -> H+ [cytoplasm] + ATP [extracellular]
   Genes: KLMA_80071

2608. antiport: ATP vs H+ [e]<=>[c] (r_1425_6_fwd)
   H+ [cytoplasm] + ATP [extracellular] -> ATP [cytoplasm] + H+ [extracellular]
   Genes: KLMA_10009

2609. antiport: ATP vs H+ [e]<=>[c] (r_1425_6_rvs)
   ATP [cytoplasm] + H+ [extracellular] -> H+ [cytoplasm] + ATP [extracellular]
   Genes: KLMA_10009

2610. antiport: ATP vs H+ [e]<=>[c] (r_1425_7_fwd)
   H+ [cytoplasm] + ATP [extracellular] -> ATP [cytoplasm] + H+ [extracellular]
   Genes: KLMA_30001

2611. antiport: ATP vs H+ [e]<=>[c] (r_1425_7_rvs)
   ATP [cytoplasm] + H+ [extracellular] -> H+ [cytoplasm] + ATP [extracellular]
   Genes: KLMA_30001

2612. antiport: ATP vs H+ [e]<=>[c] (r_1425_8_fwd)
   H+ [cytoplasm] + ATP [extracellular] -> ATP [cytoplasm] + H+ [extracellular]
   Genes: KLMA_50001

2613. antiport: ATP vs H+ [e]<=>[c] (r_1425_8_rvs)
   ATP [cytoplasm] + H+ [extracellular] -> H+ [cytoplasm] + ATP [extracellular]
   Genes: KLMA_50001

2614. antiport: ATP vs H+ [e]<=>[c] (r_1425_9_fwd)
   H+ [cytoplasm] + ATP [extracellular] -> ATP [cytoplasm] + H+ [extracellular]
   Genes: KLMA_60558

2615. antiport: ATP vs H+ [e]<=>[c] (r_1425_9_rvs)
   ATP [cytoplasm] + H+ [extracellular] -> H+ [cytoplasm] + ATP [extracellular]
   Genes: KLMA_60558

2616. antiport: coenzyme A vs H+ [c]<=>[m] (r_1432_1_fwd)
   H+ [mitochondrion] + CoA [cytoplasm] -> H+ [cytoplasm] + CoA [mitochondrion]
   Genes: KLMA_70354

2617. antiport: coenzyme A vs H+ [c]<=>[m] (r_1432_1_rvs)
   H+ [cytoplasm] + CoA [mitochondrion] -> H+ [mitochondrion] + CoA [cytoplasm]
   Genes: KLMA_70354

2618. antiport: coenzyme A vs H+ [c]<=>[m] (r_1432_2_fwd)
   H+ [mitochondrion] + CoA [cytoplasm] -> H+ [cytoplasm] + CoA [mitochondrion]
   Genes: KLMA_60531

2619. antiport: coenzyme A vs H+ [c]<=>[m] (r_1432_2_rvs)
   H+ [cytoplasm] + CoA [mitochondrion] -> H+ [mitochondrion] + CoA [cytoplasm]
   Genes: KLMA_60531

2620. antiport: coenzyme A vs H+ [c]<=>[m] (r_1432_3_fwd)
   H+ [mitochondrion] + CoA [cytoplasm] -> H+ [cytoplasm] + CoA [mitochondrion]
   Genes: KLMA_60338

2621. antiport: coenzyme A vs H+ [c]<=>[m] (r_1432_3_rvs)
   H+ [cytoplasm] + CoA [mitochondrion] -> H+ [mitochondrion] + CoA [cytoplasm]
   Genes: KLMA_60338

2622. antiport: coenzyme A vs H+ [c]<=>[m] (r_1432_4_fwd)
   H+ [mitochondrion] + CoA [cytoplasm] -> H+ [cytoplasm] + CoA [mitochondrion]
   Genes: KLMA_60041

2623. antiport: coenzyme A vs H+ [c]<=>[m] (r_1432_4_rvs)
   H+ [cytoplasm] + CoA [mitochondrion] -> H+ [mitochondrion] + CoA [cytoplasm]
   Genes: KLMA_60041

2624. antiport: coenzyme A vs H+ [c]<=>[m] (r_1432_5_fwd)
   H+ [mitochondrion] + CoA [cytoplasm] -> H+ [cytoplasm] + CoA [mitochondrion]
   Genes: KLMA_20795

2625. antiport: coenzyme A vs H+ [c]<=>[m] (r_1432_5_rvs)
   H+ [cytoplasm] + CoA [mitochondrion] -> H+ [mitochondrion] + CoA [cytoplasm]
   Genes: KLMA_20795

2626. antiport: coenzyme A vs H+ [c]<=>[m] (r_1432_6_fwd)
   H+ [mitochondrion] + CoA [cytoplasm] -> H+ [cytoplasm] + CoA [mitochondrion]
   Genes: KLMA_20592

2627. antiport: coenzyme A vs H+ [c]<=>[m] (r_1432_6_rvs)
   H+ [cytoplasm] + CoA [mitochondrion] -> H+ [mitochondrion] + CoA [cytoplasm]
   Genes: KLMA_20592

2628. antiport: coenzyme A vs H+ [c]<=>[m] (r_1432_7_fwd)
   H+ [mitochondrion] + CoA [cytoplasm] -> H+ [cytoplasm] + CoA [mitochondrion]
   Genes: KLMA_50433

2629. antiport: coenzyme A vs H+ [c]<=>[m] (r_1432_7_rvs)
   H+ [cytoplasm] + CoA [mitochondrion] -> H+ [mitochondrion] + CoA [cytoplasm]
   Genes: KLMA_50433

2630. antiport: coenzyme A vs H+ [c]<=>[m] (r_1432_8_fwd)
   H+ [mitochondrion] + CoA [cytoplasm] -> H+ [cytoplasm] + CoA [mitochondrion]
   Genes: KLMA_50396

2631. antiport: coenzyme A vs H+ [c]<=>[m] (r_1432_8_rvs)
   H+ [cytoplasm] + CoA [mitochondrion] -> H+ [mitochondrion] + CoA [cytoplasm]
   Genes: KLMA_50396

2632. antiport: GDP vs GTP [c]<=>[e] (r_1446_1_fwd)
   GTP [mitochondrion] + GDP [cytoplasm] -> GDP [mitochondrion] + GTP [cytoplasm]
   Genes: KLMA_20795

2633. antiport: GDP vs GTP [c]<=>[e] (r_1446_1_rvs)
   GDP [mitochondrion] + GTP [cytoplasm] -> GTP [mitochondrion] + GDP [cytoplasm]
   Genes: KLMA_20795

2634. antiport: GDP vs GTP [c]<=>[e] (r_1446_2_fwd)
   GTP [mitochondrion] + GDP [cytoplasm] -> GDP [mitochondrion] + GTP [cytoplasm]
   Genes: KLMA_20485

2635. antiport: GDP vs GTP [c]<=>[e] (r_1446_2_rvs)
   GDP [mitochondrion] + GTP [cytoplasm] -> GTP [mitochondrion] + GDP [cytoplasm]
   Genes: KLMA_20485

2636. antiport: H+ vs phosphate [c]<=>[m] (r_1485_1_fwd)
   H+ [cytoplasm] + phosphate [cytoplasm] -> H+ [mitochondrion] + phosphate [mitochondrion]
   Genes: KLMA_70354

2637. antiport: H+ vs phosphate [c]<=>[m] (r_1485_1_rvs)
   H+ [mitochondrion] + phosphate [mitochondrion] -> H+ [cytoplasm] + phosphate [cytoplasm]
   Genes: KLMA_70354

2638. antiport: H+ vs phosphate [c]<=>[m] (r_1485_2_fwd)
   H+ [cytoplasm] + phosphate [cytoplasm] -> H+ [mitochondrion] + phosphate [mitochondrion]
   Genes: KLMA_60531

2639. antiport: H+ vs phosphate [c]<=>[m] (r_1485_2_rvs)
   H+ [mitochondrion] + phosphate [mitochondrion] -> H+ [cytoplasm] + phosphate [cytoplasm]
   Genes: KLMA_60531

2640. antiport: H+ vs phosphate [c]<=>[m] (r_1485_3_fwd)
   H+ [cytoplasm] + phosphate [cytoplasm] -> H+ [mitochondrion] + phosphate [mitochondrion]
   Genes: KLMA_30093

2641. antiport: H+ vs phosphate [c]<=>[m] (r_1485_3_rvs)
   H+ [mitochondrion] + phosphate [mitochondrion] -> H+ [cytoplasm] + phosphate [cytoplasm]
   Genes: KLMA_30093

2642. antiport: H+ vs phosphate [c]<=>[m] (r_1485_4_fwd)
   H+ [cytoplasm] + phosphate [cytoplasm] -> H+ [mitochondrion] + phosphate [mitochondrion]
   Genes: KLMA_20795

2643. antiport: H+ vs phosphate [c]<=>[m] (r_1485_4_rvs)
   H+ [mitochondrion] + phosphate [mitochondrion] -> H+ [cytoplasm] + phosphate [cytoplasm]
   Genes: KLMA_20795

2644. antiport: H+ vs phosphate [c]<=>[m] (r_1485_5_fwd)
   H+ [cytoplasm] + phosphate [cytoplasm] -> H+ [mitochondrion] + phosphate [mitochondrion]
   Genes: KLMA_50433

2645. antiport: H+ vs phosphate [c]<=>[m] (r_1485_5_rvs)
   H+ [mitochondrion] + phosphate [mitochondrion] -> H+ [cytoplasm] + phosphate [cytoplasm]
   Genes: KLMA_50433

2646. antiport: H+ vs phosphate [c]<=>[m] (r_1485_6_fwd)
   H+ [cytoplasm] + phosphate [cytoplasm] -> H+ [mitochondrion] + phosphate [mitochondrion]
   Genes: KLMA_80068

2647. antiport: H+ vs phosphate [c]<=>[m] (r_1485_6_rvs)
   H+ [mitochondrion] + phosphate [mitochondrion] -> H+ [cytoplasm] + phosphate [cytoplasm]
   Genes: KLMA_80068

2648. antiport: H+ vs phosphate [e]<=>[c] (r_1486_1_fwd)
   H+ [cytoplasm] + phosphate [extracellular] -> phosphate [cytoplasm] + H+ [extracellular]
   Genes: KLMA_70354

2649. antiport: H+ vs phosphate [e]<=>[c] (r_1486_1_rvs)
   phosphate [cytoplasm] + H+ [extracellular] -> H+ [cytoplasm] + phosphate [extracellular]
   Genes: KLMA_70354

2650. antiport: H+ vs phosphate [e]<=>[c] (r_1486_2_fwd)
   H+ [cytoplasm] + phosphate [extracellular] -> phosphate [cytoplasm] + H+ [extracellular]
   Genes: KLMA_60531

2651. antiport: H+ vs phosphate [e]<=>[c] (r_1486_2_rvs)
   phosphate [cytoplasm] + H+ [extracellular] -> H+ [cytoplasm] + phosphate [extracellular]
   Genes: KLMA_60531

2652. antiport: H+ vs phosphate [e]<=>[c] (r_1486_3_fwd)
   H+ [cytoplasm] + phosphate [extracellular] -> phosphate [cytoplasm] + H+ [extracellular]
   Genes: KLMA_30093

2653. antiport: H+ vs phosphate [e]<=>[c] (r_1486_3_rvs)
   phosphate [cytoplasm] + H+ [extracellular] -> H+ [cytoplasm] + phosphate [extracellular]
   Genes: KLMA_30093

2654. antiport: H+ vs phosphate [e]<=>[c] (r_1486_4_fwd)
   H+ [cytoplasm] + phosphate [extracellular] -> phosphate [cytoplasm] + H+ [extracellular]
   Genes: KLMA_20795

2655. antiport: H+ vs phosphate [e]<=>[c] (r_1486_4_rvs)
   phosphate [cytoplasm] + H+ [extracellular] -> H+ [cytoplasm] + phosphate [extracellular]
   Genes: KLMA_20795

2656. antiport: H+ vs phosphate [e]<=>[c] (r_1486_5_fwd)
   H+ [cytoplasm] + phosphate [extracellular] -> phosphate [cytoplasm] + H+ [extracellular]
   Genes: KLMA_50433

2657. antiport: H+ vs phosphate [e]<=>[c] (r_1486_5_rvs)
   phosphate [cytoplasm] + H+ [extracellular] -> H+ [cytoplasm] + phosphate [extracellular]
   Genes: KLMA_50433

2658. antiport: H+ vs phosphate [e]<=>[c] (r_1486_6_fwd)
   H+ [cytoplasm] + phosphate [extracellular] -> phosphate [cytoplasm] + H+ [extracellular]
   Genes: KLMA_80068

2659. antiport: H+ vs phosphate [e]<=>[c] (r_1486_6_rvs)
   phosphate [cytoplasm] + H+ [extracellular] -> H+ [cytoplasm] + phosphate [extracellular]
   Genes: KLMA_80068

2660. antiport: H+ vs riboflavin [e]<=>[c] (r_1489_1)
   H+ [cytoplasm] + riboflavin [extracellular] -> H+ [extracellular] + riboflavin [cytoplasm]
   Genes: KLMA_80174

2661. antiport: H+ vs riboflavin [e]<=>[c] (r_1489_10)
   H+ [cytoplasm] + riboflavin [extracellular] -> H+ [extracellular] + riboflavin [cytoplasm]
   Genes: KLMA_30001

2662. antiport: H+ vs riboflavin [e]<=>[c] (r_1489_11)
   H+ [cytoplasm] + riboflavin [extracellular] -> H+ [extracellular] + riboflavin [cytoplasm]
   Genes: KLMA_50001

2663. antiport: H+ vs riboflavin [e]<=>[c] (r_1489_12)
   H+ [cytoplasm] + riboflavin [extracellular] -> H+ [extracellular] + riboflavin [cytoplasm]
   Genes: KLMA_50327

2664. antiport: H+ vs riboflavin [e]<=>[c] (r_1489_13)
   H+ [cytoplasm] + riboflavin [extracellular] -> H+ [extracellular] + riboflavin [cytoplasm]
   Genes: KLMA_60558

2665. antiport: H+ vs riboflavin [e]<=>[c] (r_1489_14)
   H+ [cytoplasm] + riboflavin [extracellular] -> H+ [extracellular] + riboflavin [cytoplasm]
   Genes: KLMA_70001

2666. antiport: H+ vs riboflavin [e]<=>[c] (r_1489_15)
   H+ [cytoplasm] + riboflavin [extracellular] -> H+ [extracellular] + riboflavin [cytoplasm]
   Genes: KLMA_50233

2667. antiport: H+ vs riboflavin [e]<=>[c] (r_1489_16)
   H+ [cytoplasm] + riboflavin [extracellular] -> H+ [extracellular] + riboflavin [cytoplasm]
   Genes: KLMA_30276

2668. antiport: H+ vs riboflavin [e]<=>[c] (r_1489_17)
   H+ [cytoplasm] + riboflavin [extracellular] -> H+ [extracellular] + riboflavin [cytoplasm]
   Genes: KLMA_40096

2669. antiport: H+ vs riboflavin [e]<=>[c] (r_1489_18)
   H+ [cytoplasm] + riboflavin [extracellular] -> H+ [extracellular] + riboflavin [cytoplasm]
   Genes: KLMA_20544

2670. antiport: H+ vs riboflavin [e]<=>[c] (r_1489_19)
   H+ [cytoplasm] + riboflavin [extracellular] -> H+ [extracellular] + riboflavin [cytoplasm]
   Genes: KLMA_20151

2671. antiport: H+ vs riboflavin [e]<=>[c] (r_1489_2)
   H+ [cytoplasm] + riboflavin [extracellular] -> H+ [extracellular] + riboflavin [cytoplasm]
   Genes: KLMA_10519

2672. antiport: H+ vs riboflavin [e]<=>[c] (r_1489_20)
   H+ [cytoplasm] + riboflavin [extracellular] -> H+ [extracellular] + riboflavin [cytoplasm]
   Genes: KLMA_40084

2673. antiport: H+ vs riboflavin [e]<=>[c] (r_1489_21)
   H+ [cytoplasm] + riboflavin [extracellular] -> H+ [extracellular] + riboflavin [cytoplasm]
   Genes: KLMA_50139

2674. antiport: H+ vs riboflavin [e]<=>[c] (r_1489_3)
   H+ [cytoplasm] + riboflavin [extracellular] -> H+ [extracellular] + riboflavin [cytoplasm]
   Genes: KLMA_10008

2675. antiport: H+ vs riboflavin [e]<=>[c] (r_1489_4)
   H+ [cytoplasm] + riboflavin [extracellular] -> H+ [extracellular] + riboflavin [cytoplasm]
   Genes: KLMA_10010

2676. antiport: H+ vs riboflavin [e]<=>[c] (r_1489_5)
   H+ [cytoplasm] + riboflavin [extracellular] -> H+ [extracellular] + riboflavin [cytoplasm]
   Genes: KLMA_40087

2677. antiport: H+ vs riboflavin [e]<=>[c] (r_1489_6)
   H+ [cytoplasm] + riboflavin [extracellular] -> H+ [extracellular] + riboflavin [cytoplasm]
   Genes: KLMA_10789

2678. antiport: H+ vs riboflavin [e]<=>[c] (r_1489_7)
   H+ [cytoplasm] + riboflavin [extracellular] -> H+ [extracellular] + riboflavin [cytoplasm]
   Genes: KLMA_40627

2679. antiport: H+ vs riboflavin [e]<=>[c] (r_1489_8)
   H+ [cytoplasm] + riboflavin [extracellular] -> H+ [extracellular] + riboflavin [cytoplasm]
   Genes: KLMA_80071

2680. antiport: H+ vs riboflavin [e]<=>[c] (r_1489_9)
   H+ [cytoplasm] + riboflavin [extracellular] -> H+ [extracellular] + riboflavin [cytoplasm]
   Genes: KLMA_10009

2681. antiport: H+, sodium [e]<=>[c] (r_1498_fwd)
   H+ [extracellular] + sodium [cytoplasm] -> H+ [cytoplasm] + sodium [extracellular]
   Genes: KLMA_50506

2682. antiport: H+, sodium [e]<=>[c] (r_1498_rvs)
   H+ [cytoplasm] + sodium [extracellular] -> H+ [extracellular] + sodium [cytoplasm]
   Genes: KLMA_50506

2683. diffusion: (R,R)-2,3-butanediol[c]<=>[e] (r_1509)
   (R,R)-2,3-butanediol [cytoplasm] <-> (R,R)-2,3-butanediol [extracellular]

2684. diffusion: (R)-mevalonate[e]<=>[c] (r_1513)
   (R)-mevalonate [extracellular] <-> (R)-mevalonate [cytoplasm]

2685. diffusion: (S)-1-pyrroline-5-carboxylate [m]=>[c] (r_1514)
   (S)-1-pyrroline-5-carboxylate [mitochondrion] -> (S)-1-pyrroline-5-carboxylate [cytoplasm]
   Genes: KLMA_30208

2686. diffusion: (S)-3-methyl-2-oxopentanoate[e]<=>[c] (r_1516)
   (S)-3-methyl-2-oxopentanoate [extracellular] <-> (S)-3-methyl-2-oxopentanoate [cytoplasm]

2687. diffusion: (S)-3-methyl-2-oxopentanoate [m]<=>[c] (r_1515_rvs)
   (S)-3-methyl-2-oxopentanoate [cytoplasm] -> (S)-3-methyl-2-oxopentanoate [mitochondrion]
   Genes: KLMA_60040

2688. diffusion: (S)-3-methyl-2-oxopentanoate [m]<=>[c] (r_1515_fwd)
   (S)-3-methyl-2-oxopentanoate [mitochondrion] -> (S)-3-methyl-2-oxopentanoate [cytoplasm]
   Genes: KLMA_60040

2689. diffusion: 14-demethyllanosterol[e]<=>[c] (r_1520)
   14-demethyllanosterol [extracellular] <-> 14-demethyllanosterol [cytoplasm]

2690. diffusion: 2-(alpha-hydroxyethyl)thiamine diphosphate [m]=>[c] (r_1521)
   2-(alpha-hydroxyethyl)thiamine diphosphate [mitochondrion] -> 2-(alpha-hydroxyethyl)thiamine diphosphate [cytoplasm]
   Genes: KLMA_30208

2691. diffusion: 2-phenylethanol [e]<=>[c] (r_1529)
   2-phenylethanol [extracellular] <-> 2-phenylethanol [cytoplasm]

2692. diffusion: 2-phenylethanol [m]<=>[c] (r_1530)
   2-phenylethanol [mitochondrion] <-> 2-phenylethanol [cytoplasm]

2693. diffusion: 3-methylbutanal[c]<=>[e] (r_1540)
   3-methylbutanal [cytoplasm] <-> 3-methylbutanal [extracellular]

2694. diffusion: 3-methylbutanal[c]<=>[m] (r_1541)
   3-methylbutanal [cytoplasm] <-> 3-methylbutanal [mitochondrion]

2695. diffusion: 5-formyltetrahydrofolic acid[e]<=>[c] (r_1548)
   5-formyltetrahydrofolic acid [extracellular] <-> 5-formyltetrahydrofolic acid [cytoplasm]

2696. diffusion: 7,8-diaminononanoate[e]<=>[c] (r_1549)
   7,8-diaminononanoate [extracellular] <-> 7,8-diaminononanoate [cytoplasm]

2697. diffusion: 9H-xanthine[e]<=>[c] (r_1550)
   9H-xanthine [extracellular] <-> 9H-xanthine [cytoplasm]

2698. diffusion: acetaldehyde[e]<=>[c] (r_1551)
   acetaldehyde [extracellular] <-> acetaldehyde [cytoplasm]

2699. diffusion: acetaldehyde[m]<=>[c] (r_1552)
   acetaldehyde [mitochondrion] <-> acetaldehyde [cytoplasm]

2700. diffusion: ADP [e]<=>[c] (r_1558_fwd)
   ADP [extracellular] -> ADP [cytoplasm]
   Genes: KLMA_30234

2701. diffusion: ADP [e]<=>[c] (r_1558_rvs)
   ADP [cytoplasm] -> ADP [extracellular]
   Genes: KLMA_30234

2702. diffusion: allantoate[e]=>[c] (r_1559_1)
   allantoate [extracellular] -> allantoate [cytoplasm]
   Genes: KLMA_50040

2703. diffusion: allantoate[e]=>[c] (r_1559_10)
   allantoate [extracellular] -> allantoate [cytoplasm]
   Genes: KLMA_20833

2704. diffusion: allantoate[e]=>[c] (r_1559_11)
   allantoate [extracellular] -> allantoate [cytoplasm]
   Genes: KLMA_50637

2705. diffusion: allantoate[e]=>[c] (r_1559_12)
   allantoate [extracellular] -> allantoate [cytoplasm]
   Genes: KLMA_10106

2706. diffusion: allantoate[e]=>[c] (r_1559_13)
   allantoate [extracellular] -> allantoate [cytoplasm]
   Genes: KLMA_60074

2707. diffusion: allantoate[e]=>[c] (r_1559_14)
   allantoate [extracellular] -> allantoate [cytoplasm]
   Genes: KLMA_10394

2708. diffusion: allantoate[e]=>[c] (r_1559_15)
   allantoate [extracellular] -> allantoate [cytoplasm]
   Genes: KLMA_10071

2709. diffusion: allantoate[e]=>[c] (r_1559_16)
   allantoate [extracellular] -> allantoate [cytoplasm]
   Genes: KLMA_80054

2710. diffusion: allantoate[e]=>[c] (r_1559_17)
   allantoate [extracellular] -> allantoate [cytoplasm]
   Genes: KLMA_30509

2711. diffusion: allantoate[e]=>[c] (r_1559_18)
   allantoate [extracellular] -> allantoate [cytoplasm]
   Genes: KLMA_10107

2712. diffusion: allantoate[e]=>[c] (r_1559_19)
   allantoate [extracellular] -> allantoate [cytoplasm]
   Genes: KLMA_30073

2713. diffusion: allantoate[e]=>[c] (r_1559_2)
   allantoate [extracellular] -> allantoate [cytoplasm]
   Genes: KLMA_70214

2714. diffusion: allantoate[e]=>[c] (r_1559_20)
   allantoate [extracellular] -> allantoate [cytoplasm]
   Genes: KLMA_30017

2715. diffusion: allantoate[e]=>[c] (r_1559_21)
   allantoate [extracellular] -> allantoate [cytoplasm]
   Genes: KLMA_60221

2716. diffusion: allantoate[e]=>[c] (r_1559_22)
   allantoate [extracellular] -> allantoate [cytoplasm]
   Genes: KLMA_50232

2717. diffusion: allantoate[e]=>[c] (r_1559_23)
   allantoate [extracellular] -> allantoate [cytoplasm]
   Genes: KLMA_30352

2718. diffusion: allantoate[e]=>[c] (r_1559_24)
   allantoate [extracellular] -> allantoate [cytoplasm]
   Genes: KLMA_50507

2719. diffusion: allantoate[e]=>[c] (r_1559_25)
   allantoate [extracellular] -> allantoate [cytoplasm]
   Genes: KLMA_10532

2720. diffusion: allantoate[e]=>[c] (r_1559_26)
   allantoate [extracellular] -> allantoate [cytoplasm]
   Genes: KLMA_10386

2721. diffusion: allantoate[e]=>[c] (r_1559_27)
   allantoate [extracellular] -> allantoate [cytoplasm]
   Genes: KLMA_70384

2722. diffusion: allantoate[e]=>[c] (r_1559_28)
   allantoate [extracellular] -> allantoate [cytoplasm]
   Genes: KLMA_80006

2723. diffusion: allantoate[e]=>[c] (r_1559_29)
   allantoate [extracellular] -> allantoate [cytoplasm]
   Genes: KLMA_80007

2724. diffusion: allantoate[e]=>[c] (r_1559_3)
   allantoate [extracellular] -> allantoate [cytoplasm]
   Genes: KLMA_10102

2725. diffusion: allantoate[e]=>[c] (r_1559_4)
   allantoate [extracellular] -> allantoate [cytoplasm]
   Genes: KLMA_70424

2726. diffusion: allantoate[e]=>[c] (r_1559_5)
   allantoate [extracellular] -> allantoate [cytoplasm]
   Genes: KLMA_80233

2727. diffusion: allantoate[e]=>[c] (r_1559_6)
   allantoate [extracellular] -> allantoate [cytoplasm]
   Genes: KLMA_70152

2728. diffusion: allantoate[e]=>[c] (r_1559_7)
   allantoate [extracellular] -> allantoate [cytoplasm]
   Genes: KLMA_80122

2729. diffusion: allantoate[e]=>[c] (r_1559_8)
   allantoate [extracellular] -> allantoate [cytoplasm]
   Genes: KLMA_40123

2730. diffusion: allantoate[e]=>[c] (r_1559_9)
   allantoate [extracellular] -> allantoate [cytoplasm]
   Genes: KLMA_10005

2731. diffusion: allantoin [e]=>[c] (r_1560_1)
   allantoin [extracellular] -> allantoin [cytoplasm]
   Genes: KLMA_50040

2732. diffusion: allantoin [e]=>[c] (r_1560_10)
   allantoin [extracellular] -> allantoin [cytoplasm]
   Genes: KLMA_20833

2733. diffusion: allantoin [e]=>[c] (r_1560_11)
   allantoin [extracellular] -> allantoin [cytoplasm]
   Genes: KLMA_50637

2734. diffusion: allantoin [e]=>[c] (r_1560_12)
   allantoin [extracellular] -> allantoin [cytoplasm]
   Genes: KLMA_10106

2735. diffusion: allantoin [e]=>[c] (r_1560_13)
   allantoin [extracellular] -> allantoin [cytoplasm]
   Genes: KLMA_60074

2736. diffusion: allantoin [e]=>[c] (r_1560_14)
   allantoin [extracellular] -> allantoin [cytoplasm]
   Genes: KLMA_10394

2737. diffusion: allantoin [e]=>[c] (r_1560_15)
   allantoin [extracellular] -> allantoin [cytoplasm]
   Genes: KLMA_10071

2738. diffusion: allantoin [e]=>[c] (r_1560_16)
   allantoin [extracellular] -> allantoin [cytoplasm]
   Genes: KLMA_80054

2739. diffusion: allantoin [e]=>[c] (r_1560_17)
   allantoin [extracellular] -> allantoin [cytoplasm]
   Genes: KLMA_30509

2740. diffusion: allantoin [e]=>[c] (r_1560_18)
   allantoin [extracellular] -> allantoin [cytoplasm]
   Genes: KLMA_10107

2741. diffusion: allantoin [e]=>[c] (r_1560_19)
   allantoin [extracellular] -> allantoin [cytoplasm]
   Genes: KLMA_30073

2742. diffusion: allantoin [e]=>[c] (r_1560_2)
   allantoin [extracellular] -> allantoin [cytoplasm]
   Genes: KLMA_70214

2743. diffusion: allantoin [e]=>[c] (r_1560_20)
   allantoin [extracellular] -> allantoin [cytoplasm]
   Genes: KLMA_30017

2744. diffusion: allantoin [e]=>[c] (r_1560_21)
   allantoin [extracellular] -> allantoin [cytoplasm]
   Genes: KLMA_60221

2745. diffusion: allantoin [e]=>[c] (r_1560_22)
   allantoin [extracellular] -> allantoin [cytoplasm]
   Genes: KLMA_50232

2746. diffusion: allantoin [e]=>[c] (r_1560_23)
   allantoin [extracellular] -> allantoin [cytoplasm]
   Genes: KLMA_30352

2747. diffusion: allantoin [e]=>[c] (r_1560_24)
   allantoin [extracellular] -> allantoin [cytoplasm]
   Genes: KLMA_50507

2748. diffusion: allantoin [e]=>[c] (r_1560_25)
   allantoin [extracellular] -> allantoin [cytoplasm]
   Genes: KLMA_10532

2749. diffusion: allantoin [e]=>[c] (r_1560_26)
   allantoin [extracellular] -> allantoin [cytoplasm]
   Genes: KLMA_10386

2750. diffusion: allantoin [e]=>[c] (r_1560_27)
   allantoin [extracellular] -> allantoin [cytoplasm]
   Genes: KLMA_70384

2751. diffusion: allantoin [e]=>[c] (r_1560_28)
   allantoin [extracellular] -> allantoin [cytoplasm]
   Genes: KLMA_80006

2752. diffusion: allantoin [e]=>[c] (r_1560_29)
   allantoin [extracellular] -> allantoin [cytoplasm]
   Genes: KLMA_80007

2753. diffusion: allantoin [e]=>[c] (r_1560_3)
   allantoin [extracellular] -> allantoin [cytoplasm]
   Genes: KLMA_10102

2754. diffusion: allantoin [e]=>[c] (r_1560_4)
   allantoin [extracellular] -> allantoin [cytoplasm]
   Genes: KLMA_70424

2755. diffusion: allantoin [e]=>[c] (r_1560_5)
   allantoin [extracellular] -> allantoin [cytoplasm]
   Genes: KLMA_80233

2756. diffusion: allantoin [e]=>[c] (r_1560_6)
   allantoin [extracellular] -> allantoin [cytoplasm]
   Genes: KLMA_70152

2757. diffusion: allantoin [e]=>[c] (r_1560_7)
   allantoin [extracellular] -> allantoin [cytoplasm]
   Genes: KLMA_80122

2758. diffusion: allantoin [e]=>[c] (r_1560_8)
   allantoin [extracellular] -> allantoin [cytoplasm]
   Genes: KLMA_40123

2759. diffusion: allantoin [e]=>[c] (r_1560_9)
   allantoin [extracellular] -> allantoin [cytoplasm]
   Genes: KLMA_10005

2760. diffusion: alpha-D-glucosamine 6-phosphate[e]<=>[c] (r_1561)
   alpha-D-glucosamine 6-phosphate [extracellular] <-> alpha-D-glucosamine 6-phosphate [cytoplasm]

2761. diffusion: ammonium [e]<=>[c] (r_1563_1_fwd)
   ammonium [extracellular] -> ammonium [cytoplasm]
   Genes: KLMA_20009

2762. diffusion: ammonium [e]<=>[c] (r_1563_1_rvs)
   ammonium [cytoplasm] -> ammonium [extracellular]
   Genes: KLMA_20009

2763. diffusion: ammonium [e]<=>[c] (r_1563_2_fwd)
   ammonium [extracellular] -> ammonium [cytoplasm]
   Genes: KLMA_20099

2764. diffusion: ammonium [e]<=>[c] (r_1563_2_rvs)
   ammonium [cytoplasm] -> ammonium [extracellular]
   Genes: KLMA_20099

2765. diffusion: ammonium [e]<=>[c] (r_1563_3_fwd)
   ammonium [extracellular] -> ammonium [cytoplasm]
   Genes: KLMA_70455

2766. diffusion: ammonium [e]<=>[c] (r_1563_3_rvs)
   ammonium [cytoplasm] -> ammonium [extracellular]
   Genes: KLMA_70455

2767. diffusion: ammonium [e]<=>[c] (r_1563_4_fwd)
   ammonium [extracellular] -> ammonium [cytoplasm]
   Genes: KLMA_20586

2768. diffusion: ammonium [e]<=>[c] (r_1563_4_rvs)
   ammonium [cytoplasm] -> ammonium [extracellular]
   Genes: KLMA_20586

2769. diffusion: ammonium [e]<=>[c] (r_1563_5_fwd)
   ammonium [extracellular] -> ammonium [cytoplasm]
   Genes: KLMA_20587

2770. diffusion: ammonium [e]<=>[c] (r_1563_5_rvs)
   ammonium [cytoplasm] -> ammonium [extracellular]
   Genes: KLMA_20587

2771. diffusion: ammonium [e]<=>[c] (r_1563_6_fwd)
   ammonium [extracellular] -> ammonium [cytoplasm]
   Genes: KLMA_20766

2772. diffusion: ammonium [e]<=>[c] (r_1563_6_rvs)
   ammonium [cytoplasm] -> ammonium [extracellular]
   Genes: KLMA_20766

2773. diffusion: ammonium [e]<=>[c] (r_1563_7_fwd)
   ammonium [extracellular] -> ammonium [cytoplasm]
   Genes: KLMA_70289

2774. diffusion: ammonium [e]<=>[c] (r_1563_7_rvs)
   ammonium [cytoplasm] -> ammonium [extracellular]
   Genes: KLMA_70289

2775. diffusion: ammonium [m]<=>[c] (r_1564)
   ammonium [mitochondrion] <-> ammonium [cytoplasm]

2776. diffusion: ATP [e]<=>[c] (r_1566_1_fwd)
   ATP [extracellular] -> ATP [cytoplasm]
   Genes: KLMA_30234

2777. diffusion: ATP [e]<=>[c] (r_1566_1_rvs)
   ATP [cytoplasm] -> ATP [extracellular]
   Genes: KLMA_30234

2778. diffusion: ATP [e]<=>[c] (r_1566_2_fwd)
   ATP [extracellular] -> ATP [cytoplasm]
   Genes: KLMA_20691

2779. diffusion: ATP [e]<=>[c] (r_1566_2_rvs)
   ATP [cytoplasm] -> ATP [extracellular]
   Genes: KLMA_20691

2780. diffusion: ATP [e]<=>[c] (r_1566_3_fwd)
   ATP [extracellular] -> ATP [cytoplasm]
   Genes: KLMA_60040

2781. diffusion: ATP [e]<=>[c] (r_1566_3_rvs)
   ATP [cytoplasm] -> ATP [extracellular]
   Genes: KLMA_60040

2782. diffusion: ATP [e]<=>[c] (r_1566_4_fwd)
   ATP [extracellular] -> ATP [cytoplasm]
   Genes: KLMA_20459

2783. diffusion: ATP [e]<=>[c] (r_1566_4_rvs)
   ATP [cytoplasm] -> ATP [extracellular]
   Genes: KLMA_20459

2784. diffusion: ATP [e]<=>[c] (r_1566_5_fwd)
   ATP [extracellular] -> ATP [cytoplasm]
   Genes: KLMA_80367

2785. diffusion: ATP [e]<=>[c] (r_1566_5_rvs)
   ATP [cytoplasm] -> ATP [extracellular]
   Genes: KLMA_80367

2786. diffusion: ATP [e]<=>[c] (r_1566_6_fwd)
   ATP [extracellular] -> ATP [cytoplasm]
   Genes: KLMA_50592

2787. diffusion: ATP [e]<=>[c] (r_1566_6_rvs)
   ATP [cytoplasm] -> ATP [extracellular]
   Genes: KLMA_50592

2788. diffusion: ATP [e]<=>[c] (r_1566_7_fwd)
   ATP [extracellular] -> ATP [cytoplasm]
   Genes: KLMA_10712

2789. diffusion: ATP [e]<=>[c] (r_1566_7_rvs)
   ATP [cytoplasm] -> ATP [extracellular]
   Genes: KLMA_10712

2790. diffusion: ATP [e]<=>[c] (r_1566_8_fwd)
   ATP [extracellular] -> ATP [cytoplasm]
   Genes: KLMA_50274

2791. diffusion: ATP [e]<=>[c] (r_1566_8_rvs)
   ATP [cytoplasm] -> ATP [extracellular]
   Genes: KLMA_50274

2792. diffusion: beta-alanine [e]=>[c] (r_1567_1)
   beta-alanine [extracellular] -> beta-alanine [cytoplasm]
   Genes: KLMA_40152

2793. diffusion: beta-alanine [e]=>[c] (r_1567_2)
   beta-alanine [extracellular] -> beta-alanine [cytoplasm]
   Genes: KLMA_10689

2794. diffusion: beta-alanine [e]=>[c] (r_1567_3)
   beta-alanine [extracellular] -> beta-alanine [cytoplasm]
   Genes: KLMA_50112

2795. diffusion: beta-alanine [e]=>[c] (r_1567_4)
   beta-alanine [extracellular] -> beta-alanine [cytoplasm]
   Genes: KLMA_70218

2796. diffusion: beta-alanine [e]=>[c] (r_1567_5)
   beta-alanine [extracellular] -> beta-alanine [cytoplasm]
   Genes: KLMA_10527

2797. diffusion: beta-alanine [e]=>[c] (r_1567_6)
   beta-alanine [extracellular] -> beta-alanine [cytoplasm]
   Genes: KLMA_80235

2798. diffusion: bicarbonate [m]=>[c] (r_1572)
   bicarbonate [mitochondrion] -> bicarbonate [cytoplasm]
   Genes: KLMA_30208

2799. antiport: bicarbonate, sulphate [c]<=>[e] (r_1427_1_fwd)
   bicarbonate [cytoplasm] + sulphate [extracellular] -> sulphate [cytoplasm] + bicarbonate [extracellular]
   Genes: KLMA_70436

2800. antiport: bicarbonate, sulphate [c]<=>[e] (r_1427_1_rvs)
   sulphate [cytoplasm] + bicarbonate [extracellular] -> bicarbonate [cytoplasm] + sulphate [extracellular]
   Genes: KLMA_70436

2801. antiport: bicarbonate, sulphate [c]<=>[e] (r_1427_2_fwd)
   bicarbonate [cytoplasm] + sulphate [extracellular] -> sulphate [cytoplasm] + bicarbonate [extracellular]
   Genes: KLMA_40147

2802. antiport: bicarbonate, sulphate [c]<=>[e] (r_1427_2_rvs)
   sulphate [cytoplasm] + bicarbonate [extracellular] -> bicarbonate [cytoplasm] + sulphate [extracellular]
   Genes: KLMA_40147

2803. diffusion: bicarbonate [e]<=>[c] (r_1571_1_fwd)
   bicarbonate [cytoplasm] -> bicarbonate [extracellular]
   Genes: KLMA_20691

2804. diffusion: bicarbonate [e]<=>[c] (r_1571_1_rvs)
   bicarbonate [extracellular] -> bicarbonate [cytoplasm]
   Genes: KLMA_20691

2805. diffusion: bicarbonate [e]<=>[c] (r_1571_2_fwd)
   bicarbonate [cytoplasm] -> bicarbonate [extracellular]
   Genes: KLMA_60040

2806. diffusion: bicarbonate [e]<=>[c] (r_1571_2_rvs)
   bicarbonate [extracellular] -> bicarbonate [cytoplasm]
   Genes: KLMA_60040

2807. diffusion: bicarbonate [e]<=>[c] (r_1571_3_fwd)
   bicarbonate [cytoplasm] -> bicarbonate [extracellular]
   Genes: KLMA_20459

2808. diffusion: bicarbonate [e]<=>[c] (r_1571_3_rvs)
   bicarbonate [extracellular] -> bicarbonate [cytoplasm]
   Genes: KLMA_20459